Reactions with no subsystem in Gardnerella vaginalis
Subsystem of 2702.157 (emmamglass/bacterialvaginosis_interactions), a genome-scale metabolic model of Gardnerella vaginalis. It holds 86 reactions and 38 genes.
The model names genes by KEGG entries, such as gvg:HMPREF0421_21031. These are probably homologs, not this organism's own genes.

1. O3-Acetyl-L-serine acetate-lyase (adding hydrogen sulfide) (rxn33241_c), EC 2.5.1.47, 2.5.1.49
   H2S2O3 + O-Acetyl-L-serine + trdrd <-> Acetate + H+ + Sulfite + L-Cysteine + trdox  (cytosol)
   Genes: gvg:HMPREF0421_21031 or pfla:Pflav_073950 or gva:HMPREF0424_0640

2. Citrate Oxaloacetate-Lyase (Forming Acetate From The Pro-S Carboxymethyl Group Of Citrate) (rxn00265_c), EC 4.1.3.6
   Citrate <-> Acetate + Oxaloacetate  (cytosol)

3. Hydrogen Sulfide Nadp Oxidoreductase (rxn31408_c)
   3 H2O + NADP + H2S <-> NADPH + 5 H+ + Sulfite  (cytosol)

4. Protein biosynthesis (protein_rxn)
   0.5 L-Alanine + 0.25 L-Arginine + 0.5 L-Asparagine + 0.5 L-Aspartate + 0.05 L-Cysteine + 0.25 L-Glutamine + 0.5 L-Glutamate + 0.5 Glycine + 0.05 L-Histidine + 0.5 L-Isoleucine + 0.5 L-Leucine + 0.5 L-Lysine + 0.25 L-Methionine + 0.5 L-Phenylalanine + 0.25 L-Proline + 0.5 L-Serine + 0.5 L-Threonine + 0.05 L-Tryptophan + 0.25 L-Tyrosine + 0.5 L-Valine + H2O + 20 ATP -> Protein biosynthesis + 20 ADP + 20 Phosphate  (cytosol)

5. Biomass Reaction (biomass_GmPos)
   0.4 Protein biosynthesis + 0.15 RNA transcription + 0.05 DNA replication + 0.05 Lipid + 0.2 Cell Wall polymer + 0.2 Cofactor Pool + 20 H2O + 20 ATP -> Biomass + 20 ADP + 20 Phosphate  (cytosol)

6. Cyanoglycoside glucohydrolase (rxn32425_c), EC 3.2.1.21
   Cyanoglycoside + H2O <-> Cyanohydrin + D-Glucose  (cytosol)
   Genes: noa:BKM31_32915 or now:GBF35_11770

7. Atp:L-Selenomethione S-Adenosyltransferase (rxn03264_c), EC 2.5.1.6
   Selenomethionine + H2O + ATP <-> Se-Adenosylselenomethionine + Phosphate + PPi + H+  (cytosol)
   Genes: geq:CG018_04705 or gva:HMPREF0424_0913

8. ATP:adenylylsulfate 3'-phosphotransferase (rxn03372_c), EC 2.7.1.25
   Adenylylselenate + ATP <-> 3'-Phosphoadenylylselenate + ADP + H+  (cytosol)
   Genes: pmob:HG718_01310 or azt:TSH58p_03810 or abq:ABAZ39_06030 or rpe:RPE_1761 or gak:X907_0578

9. Monocarboxylic acid amide amidohydrolase (rxn06522_c), EC 3.5.1.4
   Monocarboxylic acid amide + H2O <-> Carboxylic acid + NH3  (cytosol)
   Genes: vei:Veis_0353 or lagg:B0E33_10030

10. Pled (rxn26310_c), EC 2.7.7.65
   2 GTP <-> cdiGMP + 2 PPi + 2 H+  (cytosol)
   Genes: gba:J421_2715 or cpaf:C6V80_04745 or pcay:FRD00_28285 or bmx:BMS_2753 or mbu:Mbur_1899

11. CTP:tRNA cytidylyltransferase (rxn16221_c), EC 2.7.7.72
   tRNA with a 3' cytidine + CTP <-> tRNA with a 3' CC + PPi + H+  (cytosol)
   Genes: chu:CHU_2535

12. ATP:tRNA adenylyltransferase (rxn16223_c), EC 2.7.7.72
   tRNA with a 3' CC + ATP <-> tRNA with a 3' CCA end + PPi + H+  (cytosol)
   Genes: chu:CHU_2535

13. Fructokinase (rxn33497_c), EC 2.7.1.1, 2.7.1.4
   ATP + D-Fructose <-> ADP + H+ + D-fructose-6-phosphate  (cytosol)
   Genes: gva:HMPREF0424_0462

14. (S)-2-Acetolactate pyruvate-lyase (carboxylating) (rxn34626_c), EC 2.2.1.6
   2-Hydroxyethyl-ThPP + Pyruvate <-> (2S)-2-hydroxy-2-methyl-3-oxobutanoate + TPP  (cytosol)
   Genes: gva:HMPREF0424_1043

15. (S)-2-Aceto-2-hydroxybutanoate pyruvate-lyase (carboxylating) (rxn31792_c), EC 2.2.1.6
   2-Oxobutyrate + 2-Hydroxyethyl-ThPP <-> 2-Aceto-2-hydroxybutanoate + TPP  (cytosol)
   Genes: gva:HMPREF0424_1043

16. 2-Acetolactate pyruvate-lyase (carboxylating) (rxn33391_c), EC 2.2.1.6
   Pyruvate + 2-Hydroxyethyl-ThPP <-> TPP + ALCTT  (cytosol)
   Genes: gva:HMPREF0424_1043

17. dTDPglucose 4-epimerase (rxn32605_c), EC 5.1.3.2
   dTDPglucose <-> dTDP-galactose  (cytosol)
   Genes: gva:HMPREF0424_1119

18. ATP:N-acetyl-D-glucosamine 1-phosphotransferase (rxn15882_c), EC 2.7.1.162
   N-Acetyl-beta-D-glucosamine + ATP <-> 2-acetamido-2-deoxy-1-O-phosphonato-alpha-D-glucopyranose + ADP + H+  (cytosol)
   Genes: mro:MROS_1678

19. R05617_c (rxn31476_c)
   14 Farnesylfarnesylgeraniol + 37 1-4-Dihydroxy-2-naphthoate <-> 47 2dmmq7 + 27 CO2 + 14 PPi + 135 H+  (cytosol)
   Genes: gva:HMPREF0424_0615

20. Os03g0599800 protein (rxn21936_c), EC 5.4.99.30
   UDP-L-arabinofuranose <-> UDP-L-arabinose  (cytosol)
   Genes: gva:HMPREF0424_1179 or lacy:A4V08_23345

21. N-Acetylmuramoyl-Ala amidohydrolase (rxn02875_c), EC 3.5.1.28
   N-Acetylmuramoyl-Ala + H2O <-> N-Acetyl-D-muramoate + L-Alanine  (cytosol)
   Genes: cth:Cthe_0605 or lagl:BEN83_03485 or aur:HMPREF9243_1865

22. aminopeptidase (ala-his) (rxn30239_c)
   L-ala-L-his + H2O <-> L-Histidine + L-Alanine  (cytosol)

23. aminopeptidase (met-ala) (rxn30247_c)
   L-met-L-ala + H2O <-> L-Alanine + L-Methionine  (cytosol)

24. aminopeptidase (ala-gln) (rxn30241_c)
   L-ala-L-gln + H2O <-> L-Alanine + L-Glutamine  (cytosol)

25. aminopeptidase (ala-leu) (rxn30240_c)
   L-ala-L-leu + H2O <-> L-Alanine + L-Leucine  (cytosol)

26. biotin carboxylase (rxn34708_c), EC 6.3.4.14
   ATP + H2CO3 + Holo-[carboxylase] <-> Carboxybiotin-carboxyl-carrier protein + ADP + Phosphate + H+  (cytosol)
   Genes: gva:HMPREF0424_1199

27. Alpha-Amylase, Amy3, Putative / 1,4-Alpha-D-Glucan Glucanohydrolase, Putative (rxn31228_c), EC 3.2.1.1
   Starch <-> Dextrin  (cytosol)
   Genes: gva:HMPREF0424_1294 or gva:HMPREF0424_0609

28. tRNA-guanine:queuine tRNA-ribosyltransferase (rxn06485_c), EC 2.4.2.29
   Base Q + tRNA guanine <-> tRNA queuine + Guanine  (cytosol)
   Genes: gva:HMPREF0424_1343

29. CDP-Diacylglycerol pyrophostatase (n-C16:0) (rxn08202_c), EC 3.6.1.26
   CDP-1,2-dihexadecanoylglycerol + H2O <-> 1,2-dihexadecanoyl-sn-glycerol 3-phosphate + CMP + H+  (cytosol)

30. diacylglycerol kinase (n-C16:0) (rxn34879_c), EC 2.7.1.107
   ATP + 1,2-Diacyl-sn-glycerol dihexadecanoyl <-> ADP + 1,2-dihexadecanoyl-sn-glycerol 3-phosphate  (cytosol)

31. palmitoyl-1-acylglycerol-3-phosphate O-acyltransferase (rxn10211_c), EC 2.3.1.51
   Palmitoyl-CoA + 1-hexadecanoyl-sn-glycerol 3-phosphate <-> CoA + 1,2-dihexadecanoyl-sn-glycerol 3-phosphate  (cytosol)

32. Phosphatidylglycerol synthase (n-C16:0) (rxn09111_c), EC 2.7.8.5
   Glycerol-3-phosphate + CDP-1,2-dihexadecanoylglycerol <-> Phosphatidylglycerophosphate dihexadecanoyl + CMP  (cytosol)

33. Lipid composition (lipid_rxn)
   0.005 Phosphatidylglycerol dioctadecanoyl + 0.005 Diglucosyl-1,2 dipalmitoylglycerol + 0.005 Diglucosyl-1,2 dimyristoylglycerol + 0.005 Monoglucosyl-1,2 dipalmitoylglycerol + 0.005 Monoglucosyl-1,2 dimyristoylglycerol + 0.005 Phosphatidylglycerophosphate ditetradecanoyl + 0.005 Phosphatidylglycerophosphate dihexadecanoyl -> Lipid  (cytosol)

34. Phosphatidylglycerol synthase (n-C14:0) (rxn09109_c), EC 2.7.8.5
   CDP-1,2-ditetradecanoylglycerol + Glycerol-3-phosphate <-> Phosphatidylglycerophosphate ditetradecanoyl + CMP  (cytosol)

35. RNA transcription (rna_rxn)
   0.5 CTP + 0.5 UTP + 2 ATP + 0.5 GTP + H2O -> RNA transcription + 2 ADP + 2 Phosphate + PPi  (cytosol)

36. myristoyl-glycerol-3-phosphate O-acyltransferase (rxn10203_c), EC 2.3.1.15
   Myristoyl-CoA + Glycerol-3-phosphate <-> 1-tetradecanoyl-sn-glycerol 3-phosphate + CoA  (cytosol)

37. myristoyl-1-acylglycerol-3-phosphate O-acyltransferase (rxn10212_c), EC 2.3.1.51
   H+ + Myristoyl-CoA + 1-tetradecanoyl-sn-glycerol 3-phosphate <-> CoA + 1,2-ditetradecanoyl-sn-glycerol 3-phosphate  (cytosol)

38. diacylglycerol kinase (n-C14:0) (rxn08295_c), EC 2.7.1.107
   1,2-Diacyl-sn-glycerol ditetradecanoyl + ATP <-> 1,2-ditetradecanoyl-sn-glycerol 3-phosphate + ADP  (cytosol)

39. CDP-Diacylglycerol pyrophostatase (n-C14:0) (rxn08200_c), EC 3.6.1.26
   CDP-1,2-ditetradecanoylglycerol + H2O <-> CMP + H+ + 1,2-ditetradecanoyl-sn-glycerol 3-phosphate  (cytosol)

40. acyl carrier protein synthase, mitochondrial (rxn09532_c)
   H2O + CoA -> Adenosine 3-5-bisphosphate + 2 H+ + Phosphopantetheine  (cytosol)

41. 3'(2'),5'-BISPHOSPHATE-NUCLEOTIDASE-RXN (rxn32810_c), EC 3.1.3.7
   H2O + Adenosine 3-5-bisphosphate -> Phosphate + AMP  (cytosol)
   Genes: gva:HMPREF0424_0442 or dal:Dalk_2742 or kst:KSMBR1_2007

42. Glycerol-3-Phosphate: Acyl-Coa Acyltransferase (16:0) (rxn10202_c), EC 2.3.1.15
   H+ + Glycerol-3-phosphate + Palmitoyl-CoA <-> 1-hexadecanoyl-sn-glycerol 3-phosphate + CoA  (cytosol)

43. Sodium Pump (rxn18910_c), EC 3.6.3.9, 7.2.2.l
   H2O [extracellular] + 2 K+ [extracellular] + 3 Na+ [extracellular] + ATP [cytosol] <-> 2 K+ [cytosol] + 3 Na+ [cytosol] + ADP [cytosol] + Phosphate [cytosol] + H+ [cytosol]

44. (E)-Octaprenyl-Diphosphate:Isopentenyl-Diphosphate Octaprenyltranstransferase (rxn05028_c), EC 2.5.1.-, 2.5.1.84, 2.5.1.85
   Isopentenyldiphosphate + Farnesylfarnesylgeraniol -> Solanesyl diphosphate + PPi + H+  (cytosol)

45. OPPSYN-RXN (rxn38904_c), EC 2.5.1.-
   Isopentenyldiphosphate + Solanesyl diphosphate -> PPi + H+ + (2E,6E,10E,14E,18E,22E,26E,30E,34E)-3,7,11,15,19,23,27,31,35,39-decamethyltetraconta-2,6,10,14,18,22,26,30,34,38-decaen-1-yl diphosphate  (cytosol)

46. undecaprenyl-diphosphate synthase (rxn30322_c)
   (2E,6E,10E,14E,18E,22E,26E,30E,34E)-3,7,11,15,19,23,27,31,35,39-decamethyltetraconta-2,6,10,14,18,22,26,30,34,38-decaen-1-yl diphosphate + Isopentenyldiphosphate -> PPi + H+ + Bactoprenyl diphosphate  (cytosol)

47. undecaprenyl-diphosphate synthase (rxn30323_c)
   (E,E,E,E,E,E,E,Z,Z) Decaprenyl diphosphate + Isopentenyldiphosphate <-> PPi + H+ + Bactoprenyl diphosphate  (cytosol)

48. fatty-acid--CoA ligase (n-C24:0), peroxisomal (rxn09446_c)
   tetracosanoate + ATP + CoA -> Lignoceroyl-CoA + PPi + AMP + H+  (cytosol)

49. fatty acid oxidation (tetradecansoyl-CoA), peroxisomal (rxn09463_c)
   3 H2O + 3 NAD + 3 O2 + 3 CoA + Lignoceroyl-CoA <-> strcoa + 3 NADH + 3 Acetyl-CoA + 3 H2O2 + 3 H+  (cytosol)

50. Cofactor Pool (cofactor_rxn)
   0.005 Mn2+ + 0.005 Ca2+ + 0.005 Fe2+ + 0.005 BIOT + 0.005 PAN + 0.005 Pyridoxol + 0.005 Folate + 0.005 Nicotinamide + 0.005 ABEE + 0.005 Riboflavin + 0.005 Thiamin + 0.005 Co2+ + 0.005 Mg + 0.005 Na+ + 0.005 K+ + 0.005 Cl- + 0.005 Acetyl-CoA + 0.0005 CoA + 0.0005 FAD + 0.005 NAD + 0.005 NADH + 0.005 NADP + 0.005 NADPH + 0.005 ATP + 0.005 ADP + 0.5 Phosphate + 0.005 PPi + 0.005 GTP + 0.005 GDP -> Cofactor Pool  (cytosol)

51. Fatty acid oxidation (double bond on odd num. carbon), peroxisomal (rxn09471_c)
   6 H2O + 6 NAD + 5 O2 + 6 CoA + Tetradecenoyl-CoA <-> 6 NADH + 7 Acetyl-CoA + 5 H2O2 + 7 H+  (cytosol)

52. Threonine dehydrogenase (rxn13847_c)
   Acetyl-CoA + Glycine + H2 -> CoA + L-Threonine  (cytosol)

53. stearoyl-1-acylglycerol-3-phosphate O-acyltransferase (rxn10213_c), EC 2.3.1.51
   H+ + strcoa + 1-octadecanoyl-sn-glycerol 3-phosphate <-> 1,2-dioctadecanoyl-sn-glycerol 3-phosphate + CoA  (cytosol)

54. cardiolipin hydrolase (periplasm, n-C18:0) (rxn08224_c)
   cardiolipin tetraoctadecanoyl + H2O <-> 1,2-dioctadecanoyl-sn-glycerol 3-phosphate + Phosphatidylglycerol dioctadecanoyl  (cytosol)

55. cardiolipin synthase (periplasmic, n-C18:0) (rxn08231_c)
   2 Phosphatidylglycerol dioctadecanoyl <-> cardiolipin tetraoctadecanoyl + Glycerol  (cytosol)

56. palmitoyl-UDP-glucosyltransferase (monoglucosyl) (rxn10280_c)
   1,2-Diacyl-sn-glycerol dihexadecanoyl + UDP-glucose <-> UDP + Monoglucosyl-1,2 dipalmitoylglycerol  (cytosol)

57. palmitoyl-UDP-glucosyltransferase (diglucosyl) (rxn10271_c)
   UDP-glucose + Monoglucosyl-1,2 dipalmitoylglycerol <-> UDP + Diglucosyl-1,2 dipalmitoylglycerol  (cytosol)

58. Pyruvate Oxidase (2) (rxn10878_c)
   H2O + 1.5 O2 + Phosphate + Pyruvate + H+ <-> CO2 + 2 H2O2 + Acetylphosphate  (cytosol)

59. Hydrogen-sulfide:ferredoxin oxidoreductase (rxn11987_c), EC 1.8.7.1
   3 H2O + Selenide + 6 Oxidizedferredoxin <-> 7 H+ + Selenite + 6 Reducedferredoxin  (cytosol)

60. Hydrogen selenide:NADP+ oxidoreductase (rxn06418_c), EC 1.8.1.2
   3 H2O + 3 NADPH + Selenide <-> 3 NADP + 10 H+ + Selenite  (cytosol)

61. QUINOLINATE-SYNTHE-MULTI-RXN (rxn20662_c)
   O2 + L-Aspartate + Glycerone-phosphate -> 2 H2O + Phosphate + H2O2 + H+ + Quinolinate  (cytosol)

62. Nicotinate Nucleotide Pyrophosphate Phosphoribosyltransferase Carboxylating (rxn31437_c)
   3 Quinolinate + H+ + 5 PRPP -> 6 PPi + 13 CO + 3 Nicotinate ribonucleotide  (cytosol)

63. myristoyl-UDP-glucosyltransferase (monoglucosyl) (rxn10281_c)
   UDP-glucose + 1,2-Diacyl-sn-glycerol ditetradecanoyl <-> UDP + Monoglucosyl-1,2 dimyristoylglycerol  (cytosol)

64. myristoyl-UDP-glucosyltransferase (diglucosyl) (rxn10272_c)
   UDP-glucose + Monoglucosyl-1,2 dimyristoylglycerol <-> UDP + Diglucosyl-1,2 dimyristoylglycerol  (cytosol)

65. UDP-N-acetylmuramate:L-alanyl-gamma-D-glutamyl-meso-diaminopimelate-D-alanine ligase (rxn09360_c)
   ATP + UDP-MurNAc + L-alanine-D-glutamate-meso-2,6-diaminoheptanedioate-D-alanine <-> ADP + Phosphate + H+ + UDP-N-acetylmuramoyl-L-alanyl-D-gamma-glutamyl-meso-2,6-diaminopimelate-D-alanine  (cytosol)

66. UDP-N-acetylmuramoyl-L-alanyl-D-gamma-glutamyl-meso-2,6-diaminopimelate-D-alanine L,D-carboxypeptidase (rxn09359_c)
   UDP-N-acetylmuramoyl-L-alanyl-D-gamma-glutamyl-meso-2,6-diaminopimelate-D-alanine + H2O <-> D-Alanine + UDP-N-acetylmuramoyl-L-alanyl-D-gamma-glutamyl-meso-2-6-diaminopimelate  (cytosol)

67. R08125 (rxn15721_c), EC 3.5.-.-
   H2O + Fructoselysine 6-phosphate <-> L-Lysine + 6-O-phosphonato-alpha-D-glucopyranose  (cytosol)

68. Glucose 6-Phosphate Dehydrogenase (G6P-A) (rxn35355_c), EC 1.1.1.49
   NADP + 6-O-phosphonato-alpha-D-glucopyranose <-> NADPH + H+ + 6-phospho-D-glucono-1-5-lactone  (cytosol)
   Genes: gva:HMPREF0424_0185

69. Teichoic acid biosynthesis (teichoicacid_rxn)
   N-Acetyl-beta-D-mannosaminyl-1,4-N-acetyl-D- glucosaminyldiphosphoundecaprenol + CDPglycerol -> CMP + Teichoic acid  (cytosol)

70. Gram positive cell wall biosynthesis (GmPos_cellwall)
   0.05 Teichoic acid + 1.5 generic peptidoglycan (mass) -> Cell Wall polymer  (cytosol)

71. DNA replication (dna_rxn)
   TTP + dATP + 0.5 dCTP + 0.5 dGTP + 4 ATP + H2O -> DNA replication + 4 ADP + 4 Phosphate + PPi  (cytosol)

72. Peptidoglycan synthesis (peptidoglycan_rxn)
   Undecaprenyl-diphospho-N-acetylmuramoyl-(N-acetylglucosamine)-L-alanyl-gamma-D-glutamyl-L-lysyl-D-alanyl-D-alanine + Undecaprenyl-diphospho-N-acetylmuramoyl--N-acetylglucosamine-L-ala-D-glu-meso-2-6-diaminopimeloyl-D-ala-D-ala + 4 ATP + H2O -> generic peptidoglycan (mass) + Bactoprenyl diphosphate + 0.5 D-Alanine + 4 ADP + 4 Phosphate  (cytosol)

73. NAD kinase (dTTP) (rxn10060_c), EC 2.7.1.23
   NAD + TTP <-> NADP + H+ + dTDP  (cytosol)

74. Protoporphyrinogen oxidase (rxn28460_c), EC 1.3.3.4
   3 O2 + 6 H+ + ProtoporphyrinogenIX <-> 6 H2O + Protoporphyrin  (cytosol)

75. protoporphyrinogen oxidase anaerobic (rxn13893_c)
   ProtoporphyrinogenIX <-> 6 H+ + Protoporphyrin  (cytosol)

76. rxn41610_c
   Phosphate + Celloheptaose <-> Glucose-1-phosphate + Maltohexaose  (cytosol)

77. Maltodextrin phosphorylase (maltohexaose) (rxn08942_c)
   Maltohexaose + Phosphate <-> Maltopentaose + Glucose-1-phosphate  (cytosol)

78. Maltodextrin phosphorylase (maltopentaose) (rxn08941_c)
   Phosphate + Maltopentaose <-> Maltotetraose + Glucose-1-phosphate  (cytosol)

79. CTP:D-fructose-6-phosphate 1-phosphotransferase (rxn15063_c), EC 2.7.1.11
   CTP + 6-O-phosphonato-beta-D-fructofuranose <-> 1,6-di-O-phosphonato-beta-D-fructofuranose + H+ + CDP  (cytosol)

80. Decaprenyl diphosphate synthase (rxn39069_c)
   7 Isopentenyldiphosphate + Farnesyldiphosphate <-> (E,E,E,E,E,E,E,Z,Z) Decaprenyl diphosphate + 7 PPi + 7 H+  (cytosol)

81. rxn41598_c, EC 1.18.6.2
   40 H2O + 40 ATP + N2 + 12 Reduced-ferredoxins <-> 40 ADP + 40 Phosphate + 2 NH3 + 26 H+ + 3 H2 + 12 Oxidized-ferredoxins  (cytosol)

82. UTP:Sedoheptulose 7-phosphate 1-phosphotransferase (rxn01347_c), EC 2.7.1.11
   UTP + Sedoheptulose7-phosphate <-> UDP + H+ + Sedoheptulose 1,7-bisphosphate  (cytosol)

83. Biotin synthase (rxn12868_c)
   H2O + ATP + 2 NAD + H2S + Dethiobiotin -> 2 NADH + PPi + AMP + 3 H+ + BIOT  (cytosol)

84. 5',5'''-P-1,P-4-tetraphosphate phosphorylase (rxn12854_c)
   ADP + GTP + H+ <-> H2O + Phosphate + AppppA  (cytosol)

85. aminopeptidase (pro-gly) (rxn08133_c), EC 3.4.11.2
   L-Prolinylglycine + H2O -> Glycine + 2 H+ + L-Proline  (cytosol)

86. Myristicoyl-CoA desaturase (n-C14:0CoA -> n-C14:1CoA) (rxn09460_c)
   NADPH + O2 + 2 H+ + Myristoyl-CoA <-> 2 H2O + NADP + Tetradecenoyl-CoA  (cytosol)

Genes: gvg:HMPREF0421_21031, pfla:Pflav_073950, gva:HMPREF0424_0640, noa:BKM31_32915, now:GBF35_11770, geq:CG018_04705, gva:HMPREF0424_0913, pmob:HG718_01310, azt:TSH58p_03810, abq:ABAZ39_06030, rpe:RPE_1761, gak:X907_0578, vei:Veis_0353, lagg:B0E33_10030, gba:J421_2715, cpaf:C6V80_04745, pcay:FRD00_28285, bmx:BMS_2753, mbu:Mbur_1899, chu:CHU_2535, gva:HMPREF0424_0185, gva:HMPREF0424_0462, gva:HMPREF0424_1043, gva:HMPREF0424_1119, mro:MROS_1678, gva:HMPREF0424_0615, gva:HMPREF0424_1179, lacy:A4V08_23345, cth:Cthe_0605, lagl:BEN83_03485, aur:HMPREF9243_1865, gva:HMPREF0424_0442, dal:Dalk_2742, kst:KSMBR1_2007, gva:HMPREF0424_1199, gva:HMPREF0424_1294, gva:HMPREF0424_0609, gva:HMPREF0424_1343